S95_minglc_871_04-11-2021 (andreas-wagner-uzh/community-assembly-2022): Fructose and mannose metabolism
Organism: an organism or community that the file does not name
4 reactions.
The model file names no subsystems; reactions are grouped by the subsystem or pathway that their identifiers have in BiGG, VMH, KEGG or MetaCyc, so a group may be only a fragment of its pathway.

reaction | equation | compartment | EC | gene rule | PMID
D-Mannitol:NAD+ 2-oxidoreductase | NAD + mnl ⇌ NADH + H+ + fru | cytosol | - | - | -
D-Glucitol:NAD+ 2-oxidoreductase | NAD + sbt-D ⇌ NADH + H+ + fru | cytosol | - | - | -
D-Mannitol:NADP+ 2-oxidoreductase | NADP + mnl ⇌ NADPH + H+ + fru | cytosol | - | - | -
L-Rhamnofuranose:NAD+ 1-oxidoreductase | NAD + L-Rhamnofuranose ⇌ NADH + H+ + L-Rhamno-1,4-lactone | cytosol | - | - | -